Pentose and glucuronate interconversions in Propionibacterium acnes (strain KPA171202 / DSM 16379)
Subsystem of Path2Models BMID000000141310, a genome-scale metabolic model of Propionibacterium acnes (strain KPA171202 / DSM 16379). It holds 15 reactions and 20 genes.
The model assigns no subsystems; reactions are grouped by the KEGG pathway of their KEGG reaction, so a group may be only a fragment of its pathway. Arrows are two-way because the pipeline did not curate directions.

1. D-Ribulose-5-phosphate 3-epimerase, EC 5.1.3.1
   D-xylulose 5-phosphate(2-) <=> D-ribulose 5-phosphate(2-)  (intracellular)
   Genes: PPA1199 or MetaCyc_GHO9_1212_MONOMER
   KEGG R01529

2. ATP:D-ribulose 5-phosphotransferase, EC 2.7.1.16, 2.7.1.47
   H(+) + D-ribulose 5-phosphate(2-) + ADP <=> ATP + D-Ribulose  (intracellular)
   Genes: PPA2319
   KEGG R01526

3. beta-D-glucuronoside glucuronosohydrolase, EC 3.2.1.31
   acceptor beta-D-glucuronoside + H2O <=> D-glucopyranuronate + a primary alcohol  (intracellular)
   Genes: PPA2333
   KEGG R01478

4. D-glucuronate aldose-ketose-isomerase, EC 5.3.1.12
   D-glucopyranuronate <=> D-fructuronate  (intracellular)
   Genes: PPA2329
   KEGG R01482

5. L-ribulose-5-phosphate 4-epimerase, EC 5.1.3.4
   D-xylulose 5-phosphate(2-) <=> L-ribulose 5-phosphate(2-)  (intracellular)
   Genes: PPA0882 or PPA2325 or MetaCyc_GHO9_893_MONOMER or MetaCyc_GHO9_2335_MONOMER
   KEGG R05850

6. ATP:L-ribulose 5-phosphotransferase, EC 2.7.1.16
   H(+) + ADP + L-ribulose 5-phosphate(2-) <=> L-Ribulose + ATP  (intracellular)
   Genes: PPA2319
   KEGG R02439

7. L-ribulose-5-phosphate 3-epimerase, EC 5.-.-.-, 5.1.3.1, 5.1.3.22
   L-xylulose 5-phosphate(2-) <=> L-ribulose 5-phosphate(2-)  (intracellular)
   Genes: PPA0881 or MetaCyc_GHO9_892_MONOMER
   KEGG R03244

8. UTP:alpha-D-glucose-1-phosphate uridylyltransferase, EC 2.7.7.9
   H(+) + diphosphate(3-) + UDP-D-glucose(2-) <=> H(+) + UTP (3-) + alpha-D-glucose 1-phosphate(2-)  (intracellular)
   Genes: PPA0489 or MetaCyc_GHO9_488_MONOMER
   KEGG R00289

9. D-mannonate hydro-lyase, EC 4.2.1.8
   H2O + 2-dehydro-3-deoxy-D-gluconate <=> D-mannonate  (intracellular)
   Genes: PPA2327 or MetaCyc_GHO9_2337_MONOMER
   KEGG R05606

10. D-Galacturonate aldose-ketose-isomerase, EC 5.3.1.12
   D-Tagaturonate <=> alpha-D-galacturonate  (intracellular)
   Genes: PPA2329
   KEGG R01983

11. 3-dehydro-L-gulonate-6-phosphate carboxy-lyase, EC 4.1.1.85
   H(+) + 3-dehydro-L-gulonate 6-phosphate <=> L-xylulose 5-phosphate(2-) + CO(2)  (intracellular)
   Genes: PPA0880 or MetaCyc_GHO9_891_MONOMER
   KEGG R07125

12. D-altronate hydro-lyase (2-dehydro-3-deoxy-D-gluconate-forming), EC 4.2.1.7
   H2O + 2-dehydro-3-deoxy-D-gluconate <=> D-altronate  (intracellular)
   KEGG R01540

13. ATP:3-dehydro-L-gulonate 6-phosphotransferase, EC 2.7.1.53
   H(+) + 3-dehydro-L-gulonate 6-phosphate + ADP <=> ATP + 3-dehydro-L-gulonate  (intracellular)
   Genes: MetaCyc_GHO9_2331_MONOMER
   KEGG R07127

14. 3-Dehydro-L-gulonate:NAD+ 2-oxidoreductase, EC 1.1.1.130
   H(+) + NADH(2-) + 2,3-diketogulonate <=> 3-dehydro-L-gulonate + NAD(+)  (intracellular)
   KEGG R02637

15. UDP-glucose:NAD+ 6-oxidoreductase, EC 1.1.1.22
   H2O + UDP-D-glucose(2-) + 2 NAD(+) <=> 3 H(+) + 2 NADH(2-) + UDP-alpha-D-glucuronate(3-)  (intracellular)
   Genes: PPA0593 or MetaCyc_GHO9_601_MONOMER
   KEGG R00286

Genes: PPA1199, MetaCyc_GHO9_1212_MONOMER, PPA2333, PPA2319, PPA0882, PPA2325, MetaCyc_GHO9_893_MONOMER, MetaCyc_GHO9_2335_MONOMER, PPA0489, MetaCyc_GHO9_488_MONOMER, PPA0593, MetaCyc_GHO9_601_MONOMER, PPA2329, PPA2327, MetaCyc_GHO9_2337_MONOMER, PPA0880, MetaCyc_GHO9_891_MONOMER, PPA0881, MetaCyc_GHO9_892_MONOMER, MetaCyc_GHO9_2331_MONOMER